A KEGG organism pathway
Organism: Halomonas sp. H10-59 (Prokaryotes > Bacteria > other Gammaproteobacteria > Oceanospirillales)
Projected from a reference pathway through KEGG orthologs, so not all of it need apply to this organism.
Only part of this genome's gene assignments is listed here.

Reactions:
* Glycolate + Oxygen <=> Glyoxylate + Hydrogen peroxide (R00475, EC 1.1.3.15). Catalysed by glycolate dehydrogenase FAD-linked subunit: glcD (NFG57_15990).
* Hydrogen peroxide => Oxygen. 2 Hydrogen peroxide <=> Oxygen + 2 H2O (R00009, EC 1.11.1.6). Catalysed by catalase: katE (NFG57_18050).
* Glycine => Ammonia. Glycine + Tetrahydrofolate + NAD+ <=> 5,10-Methylenetetrahydrofolate + Ammonia + CO2 + NADH + H+ (R01221, EC 1.4.1.27). Catalysed by dihydrolipoyl dehydrogenase: lpdA (NFG57_14195); glycine cleavage system T protein (aminomethyltransferase): gcvT (NFG57_09535).
* Citrate <=> cis-Aconitate. Citrate <=> cis-Aconitate + H2O (R01325, EC 4.2.1.3). Catalysed by aconitate hydratase 2 / 2-methylisocitrate dehydratase: acnB (NFG57_08970).
* cis-Aconitate <=> Isocitrate. Isocitrate <=> cis-Aconitate + H2O (R01900, EC 4.2.1.3). Catalysed by aconitate hydratase 2 / 2-methylisocitrate dehydratase: acnB.
* Glycolaldehyde <=> Glycolate. Glycolaldehyde + NAD+ + H2O <=> Glycolate + NADH + H+ (R01333, EC 1.2.1.21). Catalysed by lactaldehyde dehydrogenase / glycolaldehyde dehydrogenase: aldA (NFG57_06720).
* Glycolate => Glyoxylate. Glycolate + Acceptor <=> Glyoxylate + Reduced acceptor (R00476, EC 1.1.99.14). Catalysed by glycolate dehydrogenase FAD-linked subunit: glcD.
* Hydroxypyruvate <=> 2-Hydroxy-3-oxopropanoate (R01394, EC 5.3.1.22). Catalysed by hydroxypyruvate isomerase: hyi (NFG57_15845).
* Acetate => Acetyl-CoA. ATP + Acetate + CoA <=> AMP + Diphosphate + Acetyl-CoA (R00235, EC 6.2.1.1). Catalysed by acetyl-CoA synthetase: acs (NFG57_16320).
* 4-Hydroxy-2-oxoglutarate <=> Pyruvate + Glyoxylate (R00470, EC 4.1.3.42). Catalysed by 2-dehydro-3-deoxyphosphogluconate aldolase / (4S)-4-hydroxy-2-oxoglutarate aldolase: NFG57_04090.
* N-Formylderivatives => Formate. 10-Formyltetrahydrofolate + H2O <=> Formate + Tetrahydrofolate (R00944, EC 3.5.1.10). Catalysed by formyltetrahydrofolate deformylase: purU (NFG57_03970), purU (NFG57_11405).

Name of this pathway: Glyoxylate and dicarboxylate metabolism - Halomonas sp. H10-59
KEGG pathway hahq00630
Class: Metabolism > Carbohydrate metabolism

Modules complete in this genome:
* Glyoxylate cycle (M00012)
